Cardiolipin Biosynthesis CL(a-13:0/i-15:0/i-19:0/i-17:0) (SMP0046467, PW047373)

Organism: Homo sapiens
Category: Disease

Description:
Cardiolipin (CL) is an important component of the inner mitochondrial membrane where it constitutes about 20% of the total lipid composition. It is essential for the optimal function of numerous enzymes that are involved in mitochondrial energy metabolism. (Wikipedia) Cardiolipin biosynthesis occurs mainly in the mitochondria, but there also exists an alternative synthesis route for CDP-diacylglycerol that takes place in the endoplasmic reticulum. This second route may supplement this pathway. All membrane-localized enzymes are coloured dark green in the image. First, dihydroxyacetone phosphate (or glycerone phosphate) from glycolysis is used by the cytosolic enzyme glycerol-3-phosphate dehydrogenase [NAD(+)] to synthesize sn-glycerol 3-phosphate. Second, the mitochondrial outer membrane enzyme glycerol-3-phosphate acyltransferase esterifies an acyl-group to the sn-1 position of sn-glycerol 3-phosphate to form 1-acyl-sn-glycerol 3-phosphate (lysophosphatidic acid or LPA). Third, the enzyme 1-acyl-sn-glycerol-3-phosphate acyltransferase converts LPA into phosphatidic acid (PA or 1,2-diacyl-sn-glycerol 3-phosphate) by esterifying an acyl-group to the sn-2 position of the glycerol backbone. PA is then transferred to the inner mitochondrial membrane to continue cardiolipin synthesis. Fourth, magnesium-dependent phosphatidate cytidylyltransferase catalyzes the conversion of PA into CDP-diacylglycerol. Fifth, CDP-diacylglycerol--glycerol-3-phosphate 3-phosphatidyltransferase synthesizes phosphatidylglycerophosphate (PGP). Sixth, phosphatidylglycerophosphatase and protein-tyrosine phosphatase dephosphorylates PGP to form phosphatidylglycerol (PG). Last, cardiolipin synthase catalyzes the synthesis of cardiolipin by transferring a phosphatidyl group from a second CDP-diacylglycerol to PG. It requires a divalent metal cation cofactor. Newly synthesized cardiolipins undergo remodeling, a process carried out by the enzyme tafazzin. A mutated tafazzin gene disrupts this post-synthetic remodeling and causes Barth syndrome (BTHS), an X-linked human disease (PMID: 16973164). BTHS patients seem to lack acyl specificity and consequently, many potential cardiolipin species can exist (PMID: 16226238).

Proteins:
Phosphatidate cytidylyltransferase 2 (CDS2, O95674); Cardiolipin synthase (CRLS1, Q9UJA2); CDP-diacylglycerol--glycerol-3-phosphate 3-phosphatidyltransferase, mitochondrial (PGS1, Q32NB8); Glycerol-3-phosphate acyltransferase 1, mitochondrial (GPAM, Q9HCL2); Glycerol-3-phosphate dehydrogenase [NAD(+)], cytoplasmic (GPD1, P21695); Phosphatidylglycerophosphatase and protein-tyrosine phosphatase 1 (PTPMT1, Q8WUK0); 1-acyl-sn-glycerol-3-phosphate acyltransferase epsilon (AGPAT5, Q9NUQ2)

Metabolites:
Anteisotridecanoyl-CoA; CDP-DG(a-13:0/i-15:0); CDP-DG(i-19:0/i-17:0); CL(a-13:0/i-15:0/i-19:0/i-17:0); Coenzyme A; Cytidine monophosphate; Cytidine triphosphate; Dihydroxyacetone phosphate; Glycerol 3-phosphate; Hydrogen Ion; Isopentadecanoyl-CoA; LPA(a-13:0/0:0); NAD; NADH; PA(a-13:0/i-15:0); PG(a-13:0/i-15:0); PGP(a-13:0/i-15:0); Phosphate; Pyrophosphate; Water

Steps:
1. NADH + Dihydroxyacetone phosphate + Hydrogen Ion => NAD + Glycerol 3-phosphate; enzyme: Glycerol-3-phosphate dehydrogenase [NAD(+)], cytoplasmic (GPD1)
2. Anteisotridecanoyl-CoA + Glycerol 3-phosphate => Coenzyme A + LPA(a-13:0/0:0); enzyme: Glycerol-3-phosphate acyltransferase 1, mitochondrial (GPAM)
3. Isopentadecanoyl-CoA + LPA(a-13:0/0:0) => Coenzyme A + PA(a-13:0/i-15:0); enzyme: 1-acyl-sn-glycerol-3-phosphate acyltransferase epsilon (AGPAT5)
4. Cytidine triphosphate + PA(a-13:0/i-15:0) => CDP-DG(a-13:0/i-15:0) + Pyrophosphate; enzyme: Phosphatidate cytidylyltransferase 2 (CDS2); EC 2.7.7.41
5. CDP-DG(a-13:0/i-15:0) + Glycerol 3-phosphate => Cytidine monophosphate + PGP(a-13:0/i-15:0); enzyme: CDP-diacylglycerol--glycerol-3-phosphate 3-phosphatidyltransferase, mitochondrial (PGS1); EC 2.7.8.5
6. Water + PGP(a-13:0/i-15:0) => PG(a-13:0/i-15:0) + Phosphate; enzyme: Phosphatidylglycerophosphatase and protein-tyrosine phosphatase 1 (PTPMT1)
7. CDP-DG(i-19:0/i-17:0) + PG(a-13:0/i-15:0) => Cytidine monophosphate + CL(a-13:0/i-15:0/i-19:0/i-17:0); enzyme: Cardiolipin synthase (CRLS1)

Linked pathways:
Glycolysis via Dihydroxyacetone phosphate

References:
PMID 16678169, PMID 21173190, PMID 22409430, PMID 18238778, PMID 16460752, PMID 24549054, PMID 7772607, PMID 14702039, PMID 17974005